ganglio-series glycosphingolipids biosynthesis in an organism or community that the file does not name
Subsystem of metaCycRxns (SysBioChalmers/RAVEN), a genome-scale metabolic model of an organism or community that the file does not name. It holds 22 reactions.

reaction | equation | compartment | EC | gene rule | PMID
UDPglucose:N-acylsphingosine D-glucosyltransferase | UDP-glucose + Ceramide -> Glucocerebroside + H+ + UDP | several | 2.4.1.80 | - | -
1-4 galactosyltransferase | UDP-D-galactopyranose + Glucocerebroside -> Lactosyl-Ceramides + H+ + UDP | several | 2.4.1.274 | - | 1551920, 3099851, 9593693
CMP-N-acetylneuraminate:beta-D-galactosyl-(1->4)-beta-D-glucosyl(1&harr,1)ceramide alpha-(2->3)-N-acetylneuraminyltransferase | CMP-N-acetylneuraminate + Lactosyl-Ceramides -> CMP + GM3 + H+ | several | 2.4.99.9 | - | -
(N-acetylneuraminyl)-galactosylglucosylceramide N-acetylgalactosaminyltransferase | UDP-GalNAc + GM3 -> CPD-1100 + H+ + UDP | several | 2.4.1.92 | - | -
GM1-synthase | CPD-1100 + UDP-D-galactopyranose -> CPD-7188 + H+ + UDP | several | 2.4.1.62 | - | -
CMP-N-acetylneuraminate:D-galactosyl-N-acetyl-D-galactosaminyl-(N-acetylneuraminyl)-D-galactosyl-D-glucosyl(1&harr,1)ceramide N-acetylneuraminyltransferase | CMP-N-acetylneuraminate + CPD-7188 -> CMP + GD1a + H+ | several | 2.4.99.2 | - | -
CMP-N-acetylneuraminate:alpha-N-acetylneuraminyl-2,3-beta-D- | CMP-N-acetylneuraminate + GD1a -> CMP + GT1a + H+ | several | 2.4.99.8 | - | -
CMP-N-acetylneuraminate:alpha-N-acetylneuraminyl-2,3-beta-D- | CMP-N-acetylneuraminate + GM3 -> CMP + GD3 + H+ | several | 2.4.99.8 | - | -
RXN-18285 | CMP-N-acetylneuraminate + GD3 -> CMP + NeuAc-alpha2->8NeuAc-alpha2->8NeuAc2->3LacCer + H+ | several | 2.4.99.8 | - | -
RXN-18294 | UDP-GalNAc + NeuAc-alpha2->8NeuAc-alpha2->8NeuAc2->3LacCer -> Ganglioside-GT2 + H+ + UDP | several | 2.4.1.92 | - | -
RXN-18295 | UDP-D-galactopyranose + Ganglioside-GT2 -> (II3(Neu5Ac)3Gg4Cer + H+ + UDP | several | 2.4.1.62 | - | 9792633
RXN-18296 | CMP-N-acetylneuraminate + (II3(Neu5Ac)3Gg4Cer -> CMP + GQ1c(4-) + H+ | several | 2.4.99.2 | - | -
RXN-18297 | CMP-N-acetylneuraminate + GQ1c(4-) -> CMP + Ganglioside-GP1c + H+ | several | 2.4.99.8 | - | -
RXN-18274 | UDP-GalNAc + GD3 -> Ganglioside GD2(2-) + H+ + UDP | several | 2.4.1.92 | - | -
RXN-18278 | UDP-D-galactopyranose + Ganglioside GD2(2-) -> GD1b + H+ + UDP | several | 2.4.1.62 | - | 9792633
rxn03466 | CMP-N-acetylneuraminate + GD1b -> CMP + GT1b + H+ | several | 2.4.99.2 | - | -
rxn03464 | CMP-N-acetylneuraminate + GT1b -> CMP + GQ1 + H+ | several | 2.4.99.8 | - | -
CMP-N-acetylneuraminate:beta-D-galactosyl-(1->4)-beta-D-glucosyl(1&harr,1)ceramide alpha-(2->6)-N-acetylneuraminyltransferase | CMP-N-acetylneuraminate + Lactosyl-Ceramides -> CMP + Neu5Ac-alpha2->6Gal-beta1->4Glc-beta1->1'Cer + H+ | several | 2.4.99.1 | - | -
RXN-18271 | UDP-GalNAc + Lactosyl-Ceramides -> GA2 + H+ + UDP | several | 2.4.1.92 | - | -
RXN-18270 | UDP-D-galactopyranose + GA2 -> GA1 + H+ + UDP | several | 2.4.1.62 | - | 9792633
RXN-18287 | CMP-N-acetylneuraminate + GA1 -> CMP + Ganglioside-GM1b + H+ | several | 2.4.99.4 | - | -
RXN-18286 | CMP-N-acetylneuraminate + Ganglioside-GM1b -> CMP + Ganglioside-GD1c + H+ | several | 2.4.99.8 | - | -